Path2Models BMID000000140878: Tropane, piperidine and pyridine alkaloid biosynthesis
Organism: Eggerthella lenta (strain ATCC 25559 / DSM 2243 / JCM 9979 / NCTC 11813 / VPI 0255)
2 reactions and 3 genes.
The model assigns no subsystems; reactions are grouped by the KEGG pathway of their KEGG reaction, so a group may be only a fragment of its pathway. Arrows are two-way because the pipeline did not curate directions.

reaction | equation | compartment | EC | gene rule | PMID
MNXR32168_i: L-Phenylalanine:2-oxoglutarate aminotransferase | 2-oxoglutarate + L-phenylalanine <-> keto-phenylpyruvate + L-glutamate | intracellular | 2.6.1.1, 2.6.1.24, 2.6.1.42, 2.6.1.5, 2.6.1.57, 2.6.1.58, 2.6.1.60, 2.6.1.7, 2.6.1.9 | Elen_1080 or Elen_0186 or MetaCyc_GHWY_195_MONOMER | -
MNXR8072_i: L-phenylalanine:pyruvate aminotransferase | pyruvate + L-phenylalanine <-> keto-phenylpyruvate + L-alanine zwitterion | intracellular | 2.6.1.58 | Elen_0186 or Elen_1080 | -

Genes: Elen_1080, Elen_0186, MetaCyc_GHWY_195_MONOMER